One subsystem of Leptolyngbya_sp.O-77 (paromita98/RECONSTRUCTION-OF-GENOME-SCALE-METABOLIC-MODEL), a genome-scale metabolic model of an organism or community that the file does not name: 8 reactions and 3 genes.

1. ATP:cob(I)yrinic acid-a,c-diamide Cobeta-adenosyltransferase, EC 2.5.1.17
   ATP + Cob(I)yrinate diamide <-> Triphosphate + Adenosyl cobyrinate diamide  (cytosol)
   Genes: NZ_AP017367_1_3957801_3957199

2. ATP:cobinamide Cobeta-adenosyltransferase, EC 2.5.1.17
   ATP + Cobinamide <-> Triphosphate + Adenosyl cobinamide  (cytosol)
   Genes: NZ_AP017367_1_3957801_3957199

3. ATP:cob(I)alamin Co-beta-adenosyltransferase, EC 2.5.1.17
   ATP + Cbl <-> Triphosphate + Calomide  (cytosol)
   Genes: NZ_AP017367_1_3957801_3957199

4. adenosylcobyric acid synthase (glutamine-hydrolysing), EC 6.3.5.10
   4 H2O + 4 ATP + 4 L-Glutamine + Adenosyl cobyrinate diamide -> 4 Phosphate + 4 H+ + 4 ADP + 4 L-Glutamate + Adenosylcobyric acid  (cytosol)
   Genes: NZ_AP017367_1_1838321_1836843

5. adenosylcobyric acid:(R)-1-aminopropan-2-yl phosphate ligase, EC 6.3.1.10
   ATP + Adenosylcobyric acid + (R)-1-Aminopropan-2-yl phosphate -> Phosphate + H+ + ADP + Adenosyl cobinamide phosphate  (cytosol)
   Genes: NZ_AP017367_1_2936635_2937549

6. Adenosyl cobinamide phosphate guanyltransferase, EC 2.7.7.62
   GTP + Adenosyl cobinamide phosphate <-> PPi + Adenosylcobinamide-GDP  (cytosol)

7. adenosylcobyric acid:(R)-1-aminopropan-2-ol ligase (ADP-forming), EC 6.3.1.10
   ATP + Adenosylcobyric acid + 1-Aminopropan-2-ol -> Phosphate + H+ + ADP + Adenosyl cobinamide  (cytosol)
   Genes: NZ_AP017367_1_2936635_2937549

8. cob(I)alamin adenosyltransferase, EC 2.5.1.17
   H2O + ATP + Cbl -> PPi + Phosphate + H+ + Calomide  (cytosol)
   Genes: NZ_AP017367_1_3957801_3957199

Genes: NZ_AP017367_1_3957801_3957199, NZ_AP017367_1_1838321_1836843, NZ_AP017367_1_2936635_2937549

Subsystem: adenosylcobinamide-GDP biosynthesis from cobyrinate a,c-diamide